Exchange/demand reaction in Streptococcus pneumoniae GA47033
Subsystem of AGORA2 Streptococcus pneumoniae GA47033, a genome-scale metabolic model of Streptococcus pneumoniae GA47033, version 2.01. It holds 157 reactions and 109 genes.

1. Demand for ATP, Cytosolic
   ATP + H2O → ADP + H+ + phosphate  (cytosol)

2. DNA replication
   → DNA replication  (cytosol)
   Genes: SPAR87_RS06810 and SPAR87_RS08845 and SPAR87_RS05170 and SPAR87_RS06175 and SPAR87_RS06325 and unknown gene and SPAR87_RS04920 and SPAR87_RS06100 and SPAR87_RS06685 and unknown gene and SPAR87_RS08080 and SPAR87_RS06885 and SPAR87_RS05105 and SPAR87_RS10965 and SPAR87_RS05095 and SPAR87_RS10970 and SPAR87_RS09680 and SPAR87_RS05320 and SPAR87_RS08975 and SPAR87_RS06295 and unknown gene and SPAR87_RS04715 and SPAR87_RS09675

3. Protein biosynthesis
   → Protein biosynthesis  (cytosol)
   Genes: SPAR87_RS12235 and SPAR87_RS12105 and SPAR87_RS12130 and SPAR87_RS12195 and unknown gene and SPAR87_RS07785 and SPAR87_RS06260 and SPAR87_RS12145 and SPAR87_RS11545 and SPAR87_RS11165 and SPAR87_RS13040 and SPAR87_RS12160 and SPAR87_RS12225 and SPAR87_RS07240 and SPAR87_RS12530 and SPAR87_RS13015 and SPAR87_RS10345 and SPAR87_RS08075 and SPAR87_RS10845 and SPAR87_RS12115 and SPAR87_RS12155 and SPAR87_RS12170 and SPAR87_RS08475 and SPAR87_RS12185 and SPAR87_RS12140 and SPAR87_RS06270 and SPAR87_RS12900 and SPAR87_RS12180 and SPAR87_RS08455 and SPAR87_RS08610 and SPAR87_RS11490 and SPAR87_RS12535 and SPAR87_RS12120 and SPAR87_RS07050 and SPAR87_RS07080 and SPAR87_RS12125 and SPAR87_RS12190 and SPAR87_RS11045 and SPAR87_RS05020 and SPAR87_RS04825 and SPAR87_RS12330 and SPAR87_RS07375 and SPAR87_RS03780 and SPAR87_RS04000 and SPAR87_RS13650 and SPAR87_RS11115 and SPAR87_RS12200 and SPAR87_RS04480 and SPAR87_RS04040 and SPAR87_RS05610 and SPAR87_RS03900 and (SPAR87_RS13985 or SPAR87_RS11485 or SPAR87_RS05670) and SPAR87_RS07510 and SPAR87_RS13580 and SPAR87_RS05615 and SPAR87_RS13715 and SPAR87_RS12165 and SPAR87_RS08090 and SPAR87_RS07790 and SPAR87_RS13885 and SPAR87_RS12215 and SPAR87_RS12135 and SPAR87_RS12100 and SPAR87_RS12110 and SPAR87_RS12220 and SPAR87_RS12405 and SPAR87_RS12175 and SPAR87_RS13025 and SPAR87_RS08970 and SPAR87_RS13020 and SPAR87_RS12400 and SPAR87_RS08085 and SPAR87_RS04755 and SPAR87_RS07235 and SPAR87_RS12150 and SPAR87_RS13660 and SPAR87_RS03820

4. RNA transcription
   → RNA transcription  (cytosol)
   Genes: SPAR87_RS06720 and SPAR87_RS04775 and SPAR87_RS08175 and SPAR87_RS06815 and unknown gene and SPAR87_RS06715 and SPAR87_RS10180 and SPAR87_RS10600 and SPAR87_RS10185 and SPAR87_RS06105 and unknown gene and SPAR87_RS13500 and SPAR87_RS12230

Boundary reactions, cytosol, leaves the system: 5-deoxyribose; 5-Methylthio-D-ribose; Hydroquinone; Sodium; L-homocysteine; Ubiquinol-8; teichuronic acid (GlcA + GalNac, 45 repeating unit).

Boundary reactions, cytosol, both ways: 4,5-dihydroxy-2,3-pentanedione; Produced biomass; Peptidoglycan polymer (n-1 subunits).

Boundary reactions, extracellular space, both ways: meso-2,6-Diaminoheptanedioate; 4-Aminobenzoate; 4-Amino-5-hydroxymethyl-2-methylpyrimidine; 7-Aminoclonazepam; Tyr-194 of apo-glycogenin protein (primer for glycogen synthesis); Acetate; Acetaldehyde; N-acetyl-D-glucosamine; N-acetylneuraminate; Adenine; Adenosylcobalamin; L-alanine; L-alanyl-L-aspartate; L-alanyl-L-glutamine; L-alanyl-L-glutamate; L-alanylglycine; L-alanyl-L-histidine; L-alanyl-L-leucine; L-alanyl-L-threonine; 7-Amino Nitrozepam; L-arabinose; Arbutin; L-arginine; L-asparagine; L-aspartate; Biotin; calcium(2+); Cadmium; cellobiose; L-cysteinylglycine; Chloramphenicol; Chloride; Carbon dioxide; Co2+; Cu2+; L-cysteine; Clonazepam; Gemcitabine; 2,2-Difluorodeoxyuridine; Ethanol; formaldehyde; Fe2+; Fe3+; Folate; Formate; D-Fructose; D-Galactose; galactitol; D-Glucosamine; glycolaldehyde; D-glucose; D-glucuronate; L-glutamine; L-glutamate; Glycine; Glycyl-L-asparagine; Glycyl-L-aspartate; glycine betaine; Glycerol; Gly-Cys; Glycyl-L-glutamine; Glycyl-L-glutamate; glycogen, structure 2 (glycogenin-1,6-{7[1,4-Glc], 4[1,4-Glc]}); glycogen, structure 4 (glycogenin-1,6-{2[1,4-Glc], [1,4-Glc]}); glycogen, structure 5 (glycogenin-2[1,4-Glc]); Glycylleucine; Glycyl-L-methionine; Glycylphenylalanine; Glycylproline; Glycyl-L-tyrosine; proton; Water; Hydrogen sulfide; hyaluronan; hyaluronan degradation product 1; hyaluronan biosynthesis, precursor 1; Hg2+; L-histidine; L-isoleucine; Chicory inulin; potassium; Kestose (2 fru, 1 glc inulin-type fructo-oligosaccharide); Kestopentaose (4 fru, 1 glc inulin-type fructo-oligosaccharide); Kestotetraose (3 fru, 1 glc inulin-type fructo-oligosaccharide); L-lactate; Lactulose; Lactose; L-leucine; L-lysine; Maltose; Maltohexaose; maltotriose; D-Mannose; D-Methionine; L-methionine; L-methionyl-L-alanine; L-methionine-R-sulfoxide; L-Methionine Sulfoxide; magnesium; Mn2+; D-Mannitol; Menaquinone 7; Sodium; Nicotinate; Nicotinamide; Nitrosochloramphenicol; Ammonium; NMN; Nitrate; Nitrazepam, Benzalin, Neozepam; O2; Ornithine; Lead; L-phenylalanine; Protoheme; hydrogenphosphate; (R)-Pantothenate; L-proline; Putrescine; Pyridoxine; Ubiquinone-8; Raffinose; Riboflavin; Salicin; D-glucitol; sulfate; Spermidine; Stachyose; Succinate; Sucrose; Thiamin; L-threonine; trimethylamine; Trimethylamine N-oxide; Trehalose; L-tryptophan; L-tyrosine; uracil; Urea; L-valine; Xanthine; aldehydo-D-xylose; Zinc.